One subsystem of GCA_025147325.1 (dienerlab/2026_strain_course), a genome-scale metabolic model of an organism or community that the file does not name: 17 reactions and 9 genes.

1. 2-phospho-D-glycerate hydro-lyase (phosphoenolpyruvate-forming), EC 4.2.1.11
   2-Phospho-D-glycerate <-> H2O + Phosphoenolpyruvate  (cytosol)
   Genes: CP102262_1_2880
   KEGG R00658; MetaNetX MNXR97932

2. ATP:pyruvate 2-O-phosphotransferase, EC 2.7.1.40
   H+ + ADP + Phosphoenolpyruvate -> Pyruvate + ATP  (cytosol)
   Genes: CP102262_1_565
   KEGG R00200; MetaNetX MNXR103371

3. 2-dehydro-3-deoxy-D-galactonate-6-phosphate D-glyceraldehyde-3-phosphate-lyase (pyruvate-forming), EC 4.1.2.55, 4.1.2.14
   2-Dehydro-3-deoxy-D-galactonate 6-phosphate <-> Pyruvate + Glyceraldehyde3-phosphate  (cytosol)
   KEGG R01064; MetaNetX MNXR97220

4. 2-dehydro-3-deoxy-D-gluconate-6-phosphate D-glyceraldehyde-3-phosphate-lyase, EC 4.1.2.55, 4.1.2.14
   2-Keto-3-deoxy-6-phosphogluconate <-> Pyruvate + Glyceraldehyde3-phosphate  (cytosol)
   KEGG R05605; MetaNetX MNXR97897

5. D-4-Hydroxy-2-oxoglutarate glyoxylate-lyase, EC 4.1.1.112
   (2R)-2-hydroxy-4-oxopentanedioate <-> Pyruvate + Glyoxalate  (cytosol)
   Genes: CP102262_1_1468 or CP102262_1_2868

6. D-glyceraldehyde 3-phosphate:NADP+ oxidoreductase, EC 1.2.1.9
   H2O + NADP + Glyceraldehyde3-phosphate -> 2 H+ + NADPH + 3-Phosphoglycerate  (cytosol)
   KEGG R01058; MetaNetX MNXR106811

7. 2-Phospho-D-glycerate 2,3-phosphomutase, EC 5.4.2.12
   2-Phospho-D-glycerate <-> 3-Phosphoglycerate  (cytosol)
   Genes: CP102262_1_250 or CP102262_1_3056 or CP102262_1_824
   KEGG R01518; MetaNetX MNXR102547

8. GTP:pyruvate 2-O-phosphotransferase, EC 2.7.1.40
   H+ + Phosphoenolpyruvate + GDP -> Pyruvate + GTP  (cytosol)
   Genes: CP102262_1_565
   KEGG R00430; MetaNetX MNXR100460

9. CTP:pyruvate 2-O-phosphotransferase, EC 2.7.1.40
   H+ + Phosphoenolpyruvate + CDP -> Pyruvate + CTP  (cytosol)
   Genes: CP102262_1_565
   KEGG R00572; MetaNetX MNXR103373

10. UTP:pyruvate 2-O-phosphotransferase, EC 2.7.1.40
   H+ + UDP + Phosphoenolpyruvate -> Pyruvate + UTP  (cytosol)
   Genes: CP102262_1_565
   KEGG R00659; MetaNetX MNXR103372

11. ITP:pyruvate 2-O-phosphotransferase, EC 2.7.1.40
   H+ + Phosphoenolpyruvate + IDP -> Pyruvate + ITP  (cytosol)
   Genes: CP102262_1_565
   KEGG R00724; MetaNetX MNXR103374

12. dATP:pyruvate 2-O-phosphotransferase, EC 2.7.1.40
   H+ + Phosphoenolpyruvate + dADP -> Pyruvate + dATP  (cytosol)
   Genes: CP102262_1_565
   KEGG R01138; MetaNetX MNXR97145

13. dGTP:pyruvate 2-O-phosphotransferase, EC 2.7.1.40
   H+ + Phosphoenolpyruvate + dGDP -> Pyruvate + dGTP  (cytosol)
   Genes: CP102262_1_565
   KEGG R01858; MetaNetX MNXR95613

14. NTP:pyruvate O2-phosphotransferase, EC 2.7.1.40
   H+ + Phosphoenolpyruvate + NDP -> Pyruvate + NTP  (cytosol)
   Genes: CP102262_1_565
   KEGG R02320; MetaNetX MNXR107441

15. ATP:2-dehydro-3-deoxy-D-gluconate 6-phosphotransferase, EC 2.7.1.178, 2.7.1.45
   ATP + 2-keto-3-deoxygluconate -> H+ + ADP + 2-Keto-3-deoxy-6-phosphogluconate  (cytosol)
   Genes: CP102262_1_1532 or CP102262_1_2134
   MetaNetX MNXR97216

16. 3-Phospho-D-erythronate hydro-lyase, EC 4.2.1.11
   3-Phospho-D-erythronate <-> H2O + Phosphoenol-4-deoxy-3-tetrulosonate  (cytosol)
   Genes: CP102262_1_2880
   KEGG R04206; MetaNetX MNXR108733

17. ATP:2-dehydro-3-deoxy-D-gluconate 6-phosphotransferase, EC 2.7.1.178, 2.7.1.45
   ATP + 2-keto-3-deoxygluconate -> H+ + ADP + 2-Dehydro-3-deoxy-D-galactonate 6-phosphate  (cytosol)
   Genes: CP102262_1_1532 or CP102262_1_2134

Genes: CP102262_1_565, CP102262_1_2880, CP102262_1_250, CP102262_1_3056, CP102262_1_824, CP102262_1_1532, CP102262_1_2134, CP102262_1_1468, CP102262_1_2868

Subsystem: Entner-Doudoroff pathway III (semi-phosphorylative)